filtered-Reactions.tbl (DriesClose/Validation-PaRMMoSaHN): phosphatidate metabolism, as a signaling molecule
Organism: an organism or community that the file does not name
14 reactions and 1 gene.

1. ATP:1,2-diacylglycerol 3-phosphotransferase, EC 2.7.1.107
   ATP + 1,2-Diacyl-sn-glycerol <=> ADP + 1,2-diacyl-sn-glycerol 3-phosphate  (cytosol)
   Genes: EGBHEG_25805

2. diacylglycerol kinase (n-C12:0), EC 2.7.1.107
   ATP + 1,2-Diacyl-sn-glycerol didodecanoyl => ADP + 1,2-didodecanoyl-sn-glycerol 3-phosphate  (cytosol)
   Genes: EGBHEG_25805

3. diacylglycerol kinase (n-C14:0), EC 2.7.1.107
   ATP + 1,2-Diacyl-sn-glycerol ditetradecanoyl => ADP + 1,2-ditetradecanoyl-sn-glycerol 3-phosphate  (cytosol)
   Genes: EGBHEG_25805

4. diacylglycerol kinase (n-C14:1), EC 2.7.1.107
   ATP + 1,2-Diacyl-sn-glycerol ditetradec-7-enoyl => ADP + 1,2-ditetradec-7-enoyl-sn-glycerol 3-phosphate  (cytosol)
   Genes: EGBHEG_25805

5. diacylglycerol kinase (n-C16:0), EC 2.7.1.107
   ATP + 1,2-Diacyl-sn-glycerol dihexadecanoyl => ADP + 1,2-dihexadecanoyl-sn-glycerol 3-phosphate  (cytosol)
   Genes: EGBHEG_25805

6. diacylglycerol kinase (n-C16:1), EC 2.7.1.107
   ATP + 1,2-Diacyl-sn-glycerol dihexadec-9-enoyl => ADP + 1,2-dihexadec-9-enoyl-sn-glycerol 3-phosphate  (cytosol)
   Genes: EGBHEG_25805

7. diacylglycerol kinase (n-C18:0), EC 2.7.1.107
   ATP + 1,2-Diacyl-sn-glycerol dioctadecanoyl => ADP + 1,2-dioctadecanoyl-sn-glycerol 3-phosphate  (cytosol)
   Genes: EGBHEG_25805

8. diacylglycerol kinase (n-C18:1), EC 2.7.1.107
   ATP + 1,2-Diacyl-sn-glycerol dioctadec-11-enoyl => ADP + 1,2-dioctadec-11-enoyl-sn-glycerol 3-phosphate  (cytosol)
   Genes: EGBHEG_25805

9. isoheptadecanoyl-Diacylglycerol kinase, EC 2.7.1.107
   ATP + 1,2-Diisoheptadecanoyl-sn-glycerol => ADP + 1,2-diisoheptadecanoyl-sn-glycerol 3-phosphate  (cytosol)
   Genes: EGBHEG_25805

10. anteisoheptadecanoyl-Diacylglycerol kinase, EC 2.7.1.107
   ATP + 1,2-Dianteisoheptadecanoyl-sn-glycerol => ADP + 1,2-dianteisoheptadecanoyl-sn-glycerol 3-phosphate  (cytosol)
   Genes: EGBHEG_25805

11. isotetradecanoyl-Diacylglycerol kinase, EC 2.7.1.107
   ATP + 1,2-Diisotetradecanoyl-sn-glycerol => ADP + 1,2-diisotetradecanoyl-sn-glycerol 3-phosphate  (cytosol)
   Genes: EGBHEG_25805

12. isopentadecanoyl-Diacylglycerol kinase, EC 2.7.1.107
   ATP + 1,2-Diisopentadecanoyl-sn-glycerol => ADP + 1,2-diisopentadecanoyl-sn-glycerol 3-phosphate  (cytosol)
   Genes: EGBHEG_25805

13. anteisopentadecanoyl-Diacylglycerol kinase, EC 2.7.1.107
   ATP + 1,2-Dianteisopentadecanoyl-sn-glycerol => ADP + 1,2-dianteisopentadecanoyl-sn-glycerol 3-phosphate  (cytosol)
   Genes: EGBHEG_25805

14. isohexadecanoyl-Diacylglycerol kinase, EC 2.7.1.107
   ATP + 1,2-Diisohexadecanoyl-sn-glycerol => ADP + 1,2-diisohexadecanoyl-sn-glycerol 3-phosphate  (cytosol)
   Genes: EGBHEG_25805